Pathway: Atrazine degradation - Marinobacter sp. CP1
KEGG pathway mari00791
Organism: Marinobacter sp. CP1 (Prokaryotes > Bacteria > other Gammaproteobacteria > Marinobacter)
Derived from the reference map by orthology, which does not show that the pathway is active here.
Only part of this genome's gene assignments is listed here.
Class: Metabolism > Xenobiotics biodegradation and metabolism

[Reactions]
Urea => CO2. Urea + H2O <=> CO2 + 2 Ammonia (R00131, EC 3.5.1.5). Catalysed by urease subunit alpha: ureC (ACP86_04570); urease subunit beta: ureB (ACP86_04575); urease subunit gamma: ureA (ACP86_04580).
Urea => Urea-1-carboxylate. ATP + Urea + HCO3- <=> ADP + Orthophosphate + Urea-1-carboxylate (R00774, EC 6.3.4.6). Catalysed by urea/guanidine carboxylase: ACP86_06360.
Urea-1-carboxylate => CO2. Urea-1-carboxylate + H2O <=> 2 CO2 + 2 Ammonia (R00005, EC 3.5.1.54). Catalysed by allophanate hydrolase: ACP86_04620.
Urea => HCO3-. Urea + 2 H2O <=> HCO3- + 2 Ammonia (R13420, EC 3.5.1.5). Catalysed by urease subunit alpha: ureC; urease subunit beta: ureB; urease subunit gamma: ureA.
ATP + Guanidine + HCO3- <=> ADP + Orthophosphate + Carboxyguanidine (R13626, EC 6.3.4.26). Catalysed by urea/guanidine carboxylase: ACP86_06360.
Carboxyguanidine + H2O <=> Urea-1-carboxylate + Ammonia (R13628, EC 3.5.1.140). Catalysed by carboxyguanidine deiminase: ACP86_06355.
